One subsystem of Model Exported from COBRA Toolbox (MM-Laboratory/Levan_Hyaluron_Co-Production_GEM), a genome-scale metabolic model of an organism or community that the file does not name: 83 reactions and 76 genes.

1. 4 amino 4 deoxychorismate synthase, EC 2.6.1.85
   Chorismate + L_Glutamine -> 4 amino 4 deoxychorismate + L_Glutamate  (cytoplasm or Unknown)
   Genes: BG10137 and BG10138

2. 4 aminobenzoate synthase, EC 4.1.3.38
   4 amino 4 deoxychorismate -> 4_Aminobenzoate + H + Pyruvate  (cytoplasm or Unknown)
   Genes: BG10139

3. dihydropteroate synthase
   2 Amino 4 hydroxy 6 hydroxymethyl 7 8 dihydropteridine diphosphate + 4_Aminobenzoate -> Dihydropteroate + Diphosphate  (cytoplasm or Unknown)
   Genes: BG10140

4. dihydrofolate synthase, EC 6.3.2.12, 6.3.2.17
   ATP + Dihydropteroate + L_Glutamate -> ADP + 7 8 Dihydrofolate + H + Phosphate  (cytoplasm or Unknown)
   Genes: BG10322

5. dihydrofolate reductase
   7 8 Dihydrofolate + NADP+ <-> Folate + Nicotinamide adenine dinucleotide phosphate reduced  (cytoplasm or Unknown)
   Genes: BG10795

6. dihydrofolate reductase, EC 1.5.1.3
   7 8 Dihydrofolate + H + Nicotinamide adenine dinucleotide phosphate reduced <-> NADP+ + 5 6 7 8 Tetrahydrofolate  (cytoplasm or Unknown)
   Genes: BG10795

7. Lumped reaction for synthesis of pime
   2 H2O + H + Oxaloacetate + Pyruvate -> 3 O2 + Pimelate  (cytoplasm or Unknown)

8. 6 carboxyhexanoate CoA ligase, EC 6.2.1.14
   ATP + Coenzyme_A + Pimelate -> AMP + Pimeloyl_CoA + Diphosphate  (cytoplasm or Unknown)
   Genes: BG11529

9. 8 amino 7 oxononanoate synthase
   L_Alanine + H + Pimeloyl_CoA -> 8 Amino 7 oxononanoate + CO2 + Coenzyme_A  (cytoplasm or Unknown)
   Genes: BG11527

10. adenosylmethionine 8 amino 7 oxononanoate transaminase
   8 Amino 7 oxononanoate + S Adenosyl L methionine <-> S Adenosyl 4 methylthio 2 oxobutanoate + 7 8 Diaminononanoate  (cytoplasm or Unknown)
   Genes: BG11524

11. dethiobiotin synthase, EC 6.3.3.3
   ATP + CO2 + 7 8 Diaminononanoate -> ADP + Dethiobiotin + 3 H + Phosphate  (cytoplasm or Unknown)
   Genes: BG11526

12. Biotin synthase
   Dethiobiotin + 2 Sulfur -> Biotin + Hydrogen_sulfide + H  (cytoplasm or Unknown)
   Genes: BG11525

13. o succinylbenzoate CoA ligase, EC 6.2.1.26
   ATP + Coenzyme_A + o_Succinylbenzoate -> AMP + Diphosphate + O Succinylbenzoyl CoA  (cytoplasm or Unknown)
   Genes: BG10687

14. naphthoate synthase, EC 4.1.3.36
   O Succinylbenzoyl CoA -> Coenzyme_A + 1 4 Dihydroxy 2 naphthoate  (cytoplasm or Unknown)
   Genes: BG10686

15. 1 4 dihydroxy 2 naphthoate octaprenyltransferase
   1 4 Dihydroxy 2 naphthoate + all trans Heptaprenyl diphosphate + NAD+ -> 2 Demethylmenaquinone 7 + CO2 + Nicotinamide adenine dinucleotide reduced + Diphosphate  (cytoplasm or Unknown)
   Genes: BG10552

16. S adenosylmethione2 demthylmenaquinone methyltransferase menaquinone 7
   2 Demethylmenaquinone 7 + S Adenosyl L methionine + Nicotinamide adenine dinucleotide phosphate reduced -> S Adenosyl L homocysteine + Menaquinol_7 + NADP+  (cytoplasm or Unknown)
   Genes: BG10280

17. 4 amino 5 hydroxymethyl 2 methylpyrimidine synthetase
   5 amino 1 5 phospho D ribosyl imidazole + H2O -> 4 Amino 5 hydroxymethyl 2 methylpyrimidine + Glycolaldehyde + 0.5 O2 + Phosphate  (cytoplasm or Unknown)
   Genes: BG11246

18. hydroxymethylpyrimidine kinase ATP, EC 2.7.1.49
   4 Amino 5 hydroxymethyl 2 methylpyrimidine + ATP -> 4 Amino 2 methyl 5 phosphomethylpyrimidine + ADP + H  (cytoplasm or Unknown)
   Genes: BG13151 or BG10598

19. phosphomethylpyrimidine kinase, EC 2.7.4.7
   4 Amino 2 methyl 5 phosphomethylpyrimidine + ATP -> 2 Methyl 4 amino 5 hydroxymethylpyrimidine diphosphate + ADP  (cytoplasm or Unknown)
   Genes: BG10598 or BG13151

20. thiamine phosphate diphosphorylase, EC 2.5.1.3
   2 Methyl 4 amino 5 hydroxymethylpyrimidine diphosphate + 4 Methyl 5 2 phosphoethyl thiazole + H -> Diphosphate + Thiamin_monophosphate  (cytoplasm or Unknown)
   Genes: BG10572

21. thiamine phosphate kinase, EC 2.7.4.16
   ATP + Thiamin_monophosphate -> ADP + Thiamine_diphosphate  (cytoplasm or Unknown)
   Genes: BG10693

22. aspartate 1 decarboxylase, EC 4.1.1.11, 4.1.1.15
   L_Aspartate + H -> beta_Alanine + CO2  (cytoplasm or Unknown)
   Genes: BG11493

23. pantothenate synthase, EC 6.3.2.1
   beta_Alanine + ATP + R Pantoate -> AMP + H + R Pantothenate + Diphosphate  (cytoplasm or Unknown)
   Genes: BG11520

24. pantothenate kinase, EC 2.7.1.33
   ATP + R Pantothenate -> D 4 Phosphopantothenate + ADP + H  (cytoplasm or Unknown)
   Genes: BG11748

25. phosphopantothenate cysteine ligase, EC 6.3.2.5
   D 4 Phosphopantothenate + CTP + L_Cysteine -> N R 4 Phosphopantothenoyl L cysteine + CDP + H + Phosphate  (cytoplasm or Unknown)
   Genes: BG13388

26. phosphopantothenoylcysteine decarboxylase, EC 4.1.1.36
   N R 4 Phosphopantothenoyl L cysteine + H -> CO2 + Pantetheine 4 phosphate  (cytoplasm or Unknown)
   Genes: BG13388

27. pantetheine kinase
   ATP + Pantetheine <-> ADP + H + Pantetheine 4 phosphate  (cytoplasm or Unknown)
   Genes: BG11748

28. pantetheine phosphate adenylyltransferase
   ATP + H + Pantetheine 4 phosphate <-> Dephospho_CoA + Diphosphate  (cytoplasm or Unknown)
   Genes: BG13361

29. dephospho CoA kinase, EC 2.7.1.24
   ATP + Dephospho_CoA -> ADP + Coenzyme_A + H  (cytoplasm or Unknown)
   Genes: BG13824

30. L aspartate oxidase, EC 1.4.3.16
   L_Aspartate + O2 -> Hydrogen_peroxide + H + Iminoaspartate  (cytoplasm or Unknown)
   Genes: BG10867

31. quinolinate synthase, EC 2.5.1.72
   Dihydroxyacetone_phosphate + Iminoaspartate -> 2 H2O + Phosphate + Quinolinate  (cytoplasm or Unknown)
   Genes: BG12629

32. nicotinate nucleotide diphosphorylase carboxylating, EC 2.4.2.19
   2 H + 5 Phospho alpha D ribose 1 diphosphate + Quinolinate -> CO2 + Nicotinate D ribonucleotide + Diphosphate  (cytoplasm or Unknown)
   Genes: BG10868

33. nicotinate phosphoribosyltransferase
   Nicotinate D ribonucleotide + Diphosphate <-> H + Nicotinate + 5 Phospho alpha D ribose 1 diphosphate  (cytoplasm or Unknown)
   Genes: BG13966

34. nicotinate nucleotide adenylyltransferase, EC 2.7.7.1, 2.7.7.18
   ATP + H + Nicotinate D ribonucleotide <-> Deamino_NAD + Diphosphate  (cytoplasm or Unknown)
   Genes: BG11638

35. NAD synthase nh4, EC 6.3.1.5, 6.3.5.1
   ATP + Deamino_NAD + Ammonium -> AMP + H + NAD+ + Diphosphate  (cytoplasm or Unknown)
   Genes: BG10694

36. L aspartate oxidase
   L_Aspartate + H2O + O2 -> Hydrogen_peroxide + Ammonium + Oxaloacetate  (cytoplasm or Unknown)
   Genes: BG10867

37. 3 4 Dihydroxy 2 butanone 4 phosphate synthase, EC 4.1.99.12
   D Ribulose 5 phosphate -> 3 4 dihydroxy 2 butanone 4 phosphate + Formate + H  (cytoplasm or Unknown)
   Genes: BG10520

38. riboflavin synthase, EC 2.5.1.78, 2.5.1.9
   4 1 D Ribitylamino 5 aminouracil + 3 4 dihydroxy 2 butanone 4 phosphate -> 6 7 Dimethyl 8 1 D ribityl lumazine + 2 H2O + Phosphate  (cytoplasm or Unknown)
   Genes: BG10519 and BG10521

39. riboflavin synthase, EC 2.5.1.9
   2 6 7 Dimethyl 8 1 D ribityl lumazine -> 4 1 D Ribitylamino 5 aminouracil + Riboflavin  (cytoplasm or Unknown)
   Genes: BG10519 and BG10521

40. riboflavin kinase, EC 2.7.1.26
   ATP + Riboflavin -> ADP + flavin_mononucleotide + H  (cytoplasm or Unknown)
   Genes: BG11969 or BG11495

41. FMN adenylyltransferase
   ATP + flavin_mononucleotide + H <-> FAD + Diphosphate  (cytoplasm or Unknown)
   Genes: BG11495

42. dihydroneopterin aldolase
   2 Amino 4 hydroxy 6 D erythro 1 2 3 trihydroxypropyl 7 8 dihydropteridine -> 2 Amino 4 hydroxy 6 hydroxymethyl 7 8 dihydropteridine + Glycolaldehyde  (cytoplasm or Unknown)
   Genes: BG10141

43. 2 amino 4 hydroxy 6 hydroxymethyldihydropteridine diphosphokinase
   2 Amino 4 hydroxy 6 hydroxymethyl 7 8 dihydropteridine + ATP -> 2 Amino 4 hydroxy 6 hydroxymethyl 7 8 dihydropteridine diphosphate + AMP + H  (cytoplasm or Unknown)
   Genes: BG10142

44. glutamate 1 semialdehyde aminotransferase
   L Glutamate 1 semialdehyde -> 5 Amino 4 oxopentanoate  (cytoplasm or Unknown)
   Genes: BG10345 or BG11943

45. porphobilinogen synthase, EC 4.2.1.24
   2 5 Amino 4 oxopentanoate -> 2 H2O + H + Porphobilinogen  (cytoplasm or Unknown)
   Genes: BG10344

46. hydroxymethylbilane synthase, EC 2.5.1.61, 4.3.1.8
   H2O + 4 Porphobilinogen -> Hydroxymethylbilane + 4 Ammonium  (cytoplasm or Unknown)
   Genes: BG10342

47. uroporphyrinogen III synthase, EC 4.2.1.75
   Hydroxymethylbilane -> H2O + Uroporphyrinogen_III  (cytoplasm or Unknown)
   Genes: BG10343

48. uroporphyrinogen methyltransferase, EC 2.1.1.107
   2 S Adenosyl L methionine + Uroporphyrinogen_III -> 2 S Adenosyl L homocysteine + 2 H + dihydrosirohydrochlorin  (cytoplasm or Unknown)
   Genes: BG11098 or BG13380

49. sirohydrochlorin dehydrogenase NAD, EC 1.3.1.76
   NAD+ + dihydrosirohydrochlorin -> H + Nicotinamide adenine dinucleotide reduced + sirohydrochlorin  (cytoplasm or Unknown)
   Genes: BG13382

50. sirohydrochlorin ferrochetalase, EC 4.99.1.4
   Fe2 + sirohydrochlorin -> 2 H + Siroheme  (cytoplasm or Unknown)
   Genes: BG13381

51. uroporphyrinogen decarboxylase uroporphyrinogen III, EC 4.1.1.37
   4 H + Uroporphyrinogen_III -> 4 CO2 + Coproporphyrinogen_III  (cytoplasm or Unknown)
   Genes: BG10429

52. coproporphyrinogen oxidase, EC 1.3.3.3
   Coproporphyrinogen_III + 2 H + O2 -> 2 CO2 + 2 H2O + Protoporphyrinogen_IX  (cytoplasm or Unknown)
   Genes: BG11395 or BG12999

53. protoporphyrinogen oxidase, EC 1.3.3.4
   1.5 O2 + Protoporphyrinogen_IX -> 3 H2O + Protoporphyrin  (cytoplasm or Unknown)
   Genes: BG10431

54. Heme B synthesis reaction, EC 4.99.1.1
   Fe2 + Protoporphyrin -> H + Protoheme  (cytoplasm or Unknown)
   Genes: BG10430

55. Heme C synthase
   2 L_Cysteine + Protoheme -> 3 H + Heme_C  (cytoplasm or Unknown)

56. Heme D synthase
   2 H2O + Protoheme -> 5 H + Heme_D  (cytoplasm or Unknown)

57. GTP cyclohydrolase I, EC 3.5.4.16
   GTP + H2O -> 2 Amino 4 hydroxy 6 erythro 1 2 3 trihydroxypropyl dihydropteridine triphosphate + Formate + H  (cytoplasm or Unknown)
   Genes: BG10277

58. 6 pyruvoyltetrahydropterin synthase, EC 4.2.3.12
   2 Amino 4 hydroxy 6 erythro 1 2 3 trihydroxypropyl dihydropteridine triphosphate -> 6 Pyruvoyl 5 6 7 8 tetrahydropterin + Inorganic_triphosphate  (cytoplasm or Unknown)
   Genes: BG13313

59. GTP cyclohydrolase II
   GTP + 3 H2O -> 2 5 Diamino 6 hydroxy 4 5 phosphoribosylamino pyrimidine + Formate + 2 H + Diphosphate  (cytoplasm or Unknown)
   Genes: BG10520

60. diaminohydroxyphosphoribosylaminopyrimidine deaminase, EC 3.5.4.26
   2 5 Diamino 6 hydroxy 4 5 phosphoribosylamino pyrimidine + H2O + H -> 5 Amino 6 5 phosphoribosylamino uracil + Ammonium  (cytoplasm or Unknown)
   Genes: BG10518

61. 5 amino 6 5 phosphoribosylamino uracil reductase, EC 1.1.1.193
   5 Amino 6 5 phosphoribosylamino uracil + H + Nicotinamide adenine dinucleotide phosphate reduced -> 5 Amino 6 5 phosphoribitylamino uracil + NADP+  (cytoplasm or Unknown)
   Genes: BG10518

62. pyrimidine phosphatase, EC 3.1.3.-, 3.1.3.104
   5 Amino 6 5 phosphoribitylamino uracil + H2O -> 4 1 D Ribitylamino 5 aminouracil + Phosphate  (cytoplasm or Unknown)

63. trans hexaprenyltranstransferase, EC 2.5.1.-
   all trans Hexaprenyl diphosphate + Isopentenyl_diphosphate -> all trans Heptaprenyl diphosphate + Diphosphate  (cytoplasm or Unknown)
   Genes: BG10279 and BG10281

64. isochorismate synthase, EC 5.4.4.2
   Chorismate <-> Isochorismate  (cytoplasm or Unknown)
   Genes: BG10682 or BG11242

65. 2 succinyl 6 hydroxy 2 4 cyclohexadiene 1 carboxylate synthase, EC 2.2.1.9, 2.5.1.64, 4.1.1.71
   2_Oxoglutarate + H + Isochorismate -> 2 Succinyl 6 hydroxy 2 4 cyclohexadiene 1 carboxylate + CO2 + Pyruvate  (cytoplasm or Unknown)
   Genes: BG10683

66. O succinylbenzoate CoA synthase, EC 4.2.1.113
   2 Succinyl 6 hydroxy 2 4 cyclohexadiene 1 carboxylate -> H2O + o_Succinylbenzoate  (cytoplasm or Unknown)
   Genes: BG13847

67. isochorismatase, EC 3.3.2.1
   H2O + Isochorismate -> 2 3 Dihydro 2 3 dihydroxybenzoate + Pyruvate  (cytoplasm or Unknown)
   Genes: BG11241

68. 2 3 dihydro 2 3 dihydroxybenzoate dehydrogenase, EC 1.3.1.28
   2 3 Dihydro 2 3 dihydroxybenzoate + NAD+ <-> 2 3 Dihydroxybenzoate + H + Nicotinamide adenine dinucleotide reduced  (cytoplasm or Unknown)
   Genes: BG11019

69. 2 3 dihydroxybenzoyl adenylate synthase, EC 2.7.7.58
   2 3 Dihydroxybenzoate + ATP + H -> 2 3 Dihydroxybenzoyl adenylate + Diphosphate  (cytoplasm or Unknown)
   Genes: BG11020

70. 3 methyl 2 oxobutanoate hydroxymethyltransferase, EC 2.1.2.11
   3 Methyl 2 oxobutanoate + H2O + 5 10 Methylenetetrahydrofolate -> 2_Dehydropantoate + 5 6 7 8 Tetrahydrofolate  (cytoplasm or Unknown)
   Genes: BG11519

71. 2 dehydropantoate 2 reductase, EC 1.1.1.169
   2_Dehydropantoate + H + Nicotinamide adenine dinucleotide phosphate reduced -> NADP+ + R Pantoate  (cytoplasm or Unknown)
   Genes: BG13369

72. methylenetetrahydrofolate dehydrogenase NADP, EC 1.5.1.5
   5 10 Methylenetetrahydrofolate + NADP+ <-> 5 10 Methenyltetrahydrofolate + Nicotinamide adenine dinucleotide phosphate reduced  (cytoplasm or Unknown)
   Genes: BG11711

73. methenyltetrahydrofolate cyclohydrolase, EC 1.5.1.15, 3.5.4.9
   H2O + 5 10 Methenyltetrahydrofolate <-> 10_Formyltetrahydrofolate + H  (cytoplasm or Unknown)
   Genes: BG11711

74. formyltetrahydrofolate deformylase, EC 3.5.1.10
   10_Formyltetrahydrofolate + H2O -> Formate + H + 5 6 7 8 Tetrahydrofolate  (cytoplasm or Unknown)
   Genes: BG13237

75. 5 10 methylenetetrahydrofolate reductase NADP
   2 H + 5 10 Methylenetetrahydrofolate + Nicotinamide adenine dinucleotide phosphate reduced -> 5_Methyltetrahydrofolate + NADP+  (cytoplasm or Unknown)
   Genes: BG13115

76. Nicotinamide ribonucleotide phosphohydrolase
   H2O + NMN <-> Phosphate + N_Ribosylnicotinamide  (cytoplasm or Unknown)

77. nicotinamide nucleotide adenylyltransferase
   ATP + H + NMN <-> NAD+ + Diphosphate  (cytoplasm or Unknown)
   Genes: BG11638

78. nicotinamidase, EC 3.5.1.19
   H2O + Nicotinamide -> Nicotinate + Ammonium  (cytoplasm or Unknown)
   Genes: BG13965

79. 2 oxoglutarate decarboxylase, EC 4.1.1.71
   0.00138889 PM_OXGDC + 2_Oxoglutarate + H -> CO2 + Succinic_semialdehyde  (cytoplasm or Unknown)
   Genes: BG10683

80. Hydrolase Class RXN R02973, EC 3.5.1.92
   H2O + Pantetheine -> Cysteamine + R Pantothenate  (cytoplasm or Unknown)
   Genes: BG11789

81. pyridoxal 5 phsophate synthase
   Glyceraldehyde 3 phosphate + L_Glutamine + alpha D Ribose 5 phosphate -> Pyridoxal 5 phosphate + unknown_2  (cytoplasm or Unknown)
   Genes: BG10075 and BG10076

82. thiaminase, EC 3.5.99.2
   H2O + Thiamin -> 4 Amino 5 hydroxymethyl 2 methylpyrimidine + 4 Methyl 5 2 hydroxyethyl thiazole + H  (cytoplasm or Unknown)
   Genes: BG10791

83. hydroxyethylthiazole kinase, EC 2.7.1.50
   4 Methyl 5 2 hydroxyethyl thiazole + ATP -> 4 Methyl 5 2 phosphoethyl thiazole + ADP + H  (cytoplasm or Unknown)
   Genes: BG10571

Genes: BG10683, BG10139, BG10137, BG10138, BG11246, BG11524, BG10280, BG11527, BG10518, BG11493, BG10867, BG11525, BG11529, BG11395, BG12999, BG10520, BG11526, BG11019, BG11020, BG10795, BG10322, BG10552, BG10141, BG10140, BG13824, BG13369, BG10430, BG11495, BG13237, BG10345, BG11943, BG10277, BG10571, BG10279, BG10281, BG10342, BG13151, BG10598, BG10142, BG10682, BG11242, BG11241, BG11519, BG11711, BG13115, BG10694, BG13966, BG11638, BG13965, BG10868, BG10686, BG11520, BG11789, BG11748, BG10344, BG13388, BG10431, BG13313, BG13361, BG10075, BG10076, BG12629, BG11969, BG10519, BG10521, BG13382, BG13381, BG10687, BG13847, BG10791, BG10693, BG10572, BG11098, BG13380, BG10343, BG10429

Subsystem: Coenzymes and prosthetic groups